Galactose metabolism in Shewanella baltica
Subsystem of Shewanella_baltica_A7_bc53_testmultiplegenomes (TheMEMOLab/SalmonMicrobialGenomeAtlas_SMGA), a genome-scale metabolic model of Shewanella baltica. It holds 6 reactions and 10 genes.
The model file names no subsystems; reactions are grouped by the subsystem or pathway that their identifiers have in BiGG, VMH, KEGG or MetaCyc, so a group may be only a fragment of its pathway.

reaction | equation | compartment | EC | gene rule | PMID
UDP glucose 4 epimerase | UDPglucose ⇌ UDPgalactose | cytosol | 5.1.3.2 | Shewanella_baltica_A7_bc53__testmultiplegenomes.RAST.CDS.1637 or Shewanella_baltica_A7_bc53__testmultiplegenomes.RAST.CDS.3236 or Shewanella_baltica_A7_bc53__testmultiplegenomes.RAST.CDS.1078 or Shewanella_baltica_A7_bc53__testmultiplegenomes.RAST.CDS.1534 | -
UDP glucose alpha D galactose 1 phosphate uridylyltransferase | UDPglucose + Alpha-D-Galactose 1-phosphate ⇌ D-Glucose 1-phosphate + UDPgalactose | cytosol | 2.7.7.12 | Shewanella_baltica_A7_bc53__testmultiplegenomes.RAST.CDS.1075 | -
ATP D galactose 1 phosphotransferase | ATP + D-Galactose → H+ + ADP + Alpha-D-Galactose 1-phosphate | cytosol | 2.7.1.6 | Shewanella_baltica_A7_bc53__testmultiplegenomes.RAST.CDS.4143 or Shewanella_baltica_A7_bc53__testmultiplegenomes.RAST.CDS.1076 or Shewanella_baltica_A7_bc53__testmultiplegenomes.RAST.CDS.4144 | -
UTP alpha D galactose 1 phosphate uridylyltransferase | UTP + Alpha-D-Galactose 1-phosphate → Diphosphate + UDPgalactose | cytosol | 2.7.7.10 | Shewanella_baltica_A7_bc53__testmultiplegenomes.RAST.CDS.1075 | -
N acetyl D galactosamine 6 phosphate amidohydrolase | H2O + N Acetyl D galactosamine 6 phosphate C8H16NO9P ⇌ Acetate + D Galactosamine 6 phosphate C6H14NO8P | cytosol | 3.5.1.25 | Shewanella_baltica_A7_bc53__testmultiplegenomes.RAST.CDS.3630 | -
Protein Npai phosphohistidine sugar Npai phosphotransferase | Galactitol + nprsphis ⇌ Galactitol 1-phosphate + phis | cytosol | 2.7.1.69 | Shewanella_baltica_A7_bc53__testmultiplegenomes.RAST.CDS.1949 | -

Genes: Shewanella_baltica_A7_bc53__testmultiplegenomes.RAST.CDS.1637, Shewanella_baltica_A7_bc53__testmultiplegenomes.RAST.CDS.3236, Shewanella_baltica_A7_bc53__testmultiplegenomes.RAST.CDS.1078, Shewanella_baltica_A7_bc53__testmultiplegenomes.RAST.CDS.1534, Shewanella_baltica_A7_bc53__testmultiplegenomes.RAST.CDS.1075, Shewanella_baltica_A7_bc53__testmultiplegenomes.RAST.CDS.4143, Shewanella_baltica_A7_bc53__testmultiplegenomes.RAST.CDS.1076, Shewanella_baltica_A7_bc53__testmultiplegenomes.RAST.CDS.4144, Shewanella_baltica_A7_bc53__testmultiplegenomes.RAST.CDS.3630, Shewanella_baltica_A7_bc53__testmultiplegenomes.RAST.CDS.1949